AGORA2 Aeromonas hydrophila 259: Propanoate metabolism
Organism: Aeromonas hydrophila 259
14 reactions and 37 genes.

reaction | equation | compartment | EC | gene rule | PMID
AACOAT: Acetoacetyl Coenzyme A:Acetate Coa-Transferase | Acetoacetate + ATP + CoA → Acetoacetyl-CoA + AMP + Diphosphate | cytosol | 6.2.1.16 | (F882_RS0108100 or WP_017784681.1) or (unknown gene and (WP_017778991.1 or WP_017786166.1 or F882_RS0121940 or F882_RS0103970 or WP_017785060.1 or F882_RS0104590 or F882_RS0105065 or F882_RS0111390 or F882_RS0114660)) | -
BFAPT: ATP:branched-chain-fatty-acid 1-phosphotransferase | ATP + H+ + Isobutyrate, 2-Methylpropanoate ⇌ 2-Methylpropanoyl phosphate + ADP | cytosol | - | WP_005305167.1 | -
MMCOAH: (S)-Methylmalonyl-CoA hydrolase | H2O + (S)-methylmalonyl-CoA(5-) ⇌ Methylmalonate + CoA + H+ | cytosol | - | F882_RS0105950 | -
MMSAD5: 3-Oxopropanoate:NADP+ oxidoreductase (decarboxylating, CoA-acetylating) | CoA + 3-oxopropanoate + NADP+ ⇌ H+ + Malonyl-CoA + NADPH | cytosol | - | WP_017784923.1 or F882_RS0110000 or WP_017785484.1 or F882_RS0115470 | -
MALCOAPYRCT: Malonyl CoA pyruvate carboxytransferase | Malonyl-CoA + Pyruvate ⇌ Acetyl-CoA + Oxaloacetate | cytosol | - | WP_005306463.1 or F882_RS0103570 | -
MCITS: 2-Methylcitrate Synthase | H2O + Oxaloacetate + Propanoyl-CoA → 2-methylcitrate(3-) + CoA + H+ | cytosol | 2.3.3.5 | F882_RS0114165 or F882_RS0101575 | -
MCITD: 2-methylcitrate dehydratase | 2-methylcitrate(3-) → (Z)-but-2-ene-1,2,3-tricarboxylate + H2O | cytosol | 4.2.1.79 | F882_RS0114160 or WP_017785352.1 | -
MICITDr: 2-Methylisocitrate Dehydratase | (Z)-but-2-ene-1,2,3-tricarboxylate + H2O ⇌ (2S,3R)-3-hydroxybutane-1,2,3-tricarboxylate | cytosol | 4.2.1.99 | F882_RS0110725 | -
MCITL2: methylisocitrate lyase | (2S,3R)-3-hydroxybutane-1,2,3-tricarboxylate ⇌ Pyruvate + Succinate | cytosol | 4.1.3.30 | WP_017785354.1 or F882_RS0114170 | -
PYRCT: S 2 Methyl 3 oxopropanoyl CoA pyruvate carboxyltransferase | (S)-methylmalonyl-CoA(5-) + Pyruvate ⇌ Oxaloacetate + Propanoyl-CoA | cytosol | - | F882_RS0103570 or WP_005306463.1 | -
PTA2: Phosphate acetyltransferase | phosphate + Propanoyl-CoA → CoA + Propanoyl phosphate | cytosol | 2.3.1.8 | WP_017763828.1 or F882_RS0104840 | -
PPAKr: Propionate kinase | ADP + Propanoyl phosphate ⇌ ATP + Propionate | cytosol | 2.7.2.1 | F882_RS0104845 or WP_017785893.1 or F882_RS0119505 or WP_005304335.1 | -
ACCOAL: Acetate Coenzyme A Ligase (ADP-Forming) | ATP + CoA + Propionate → ADP + phosphate + Propanoyl-CoA | cytosol | 6.2.1.13 | (WP_005298042.1 or F882_RS0106960) and unknown gene | -
OBTFL: 2-Oxobutanoate formate lyase | 2-Oxobutanoate + CoA → Formate + Propanoyl-CoA | cytosol | 2.3.1.54 | F882_RS0111815 or F882_RS0101375 or F882_RS0115490 | -